A KEGG organism pathway
Organism: Montipora capricornis (leaf plate montipora) (Eukaryotes > Animals > other Eumetazoa > Cnidarians)
Genes are placed on KEGG's reference pathway by orthology. The organism may not use every step.
Only part of this genome's gene assignments is listed here.

[Reactions]
  Sulfate => Adenylyl sulfate. ATP + Sulfate <=> Diphosphate + Adenylyl sulfate (R00529, EC 2.7.7.4). Catalysed by 3'-phosphoadenosine 5'-phosphosulfate synthase: 138022303.
  Adenylyl sulfate => 3'-Phosphoadenylyl sulfate. ATP + Adenylyl sulfate <=> ADP + 3'-Phosphoadenylyl sulfate (R00509, EC 2.7.1.25). Catalysed by 3'-phosphoadenosine 5'-phosphosulfate synthase: 138022303.
  Hydrogen sulfide => L-Cysteine. O-Acetyl-L-serine + Hydrogen sulfide <=> L-Cysteine + Acetate (R00897, EC 2.5.1.47). Catalysed by cysteine synthase: 138049906.

The pathway described above: Sulfur cycle - Montipora capricornis (leaf plate montipora)
KEGG pathway mcaz01320
Class: Pathway map
